Lactobacillus johnsonii strain UMNLJ113 (Tjmoutinho/Lactobacillus): D-Glutamine and D-glutamate metabolism
Organism: Lactobacillus johnsonii
3 reactions and 2 genes.
The model file names no subsystems; reactions are grouped by the subsystem or pathway that their identifiers have in BiGG, VMH, KEGG or MetaCyc, so a group may be only a fragment of its pathway.

reaction | equation | compartment | EC | gene rule | PMID
glutamate racemase | L-Glutamate <-> D-Glutamate | cytosol | 5.1.1.3 | 33959_._348_._peg_._646 | -
UDP-N-acetylmuramoyl-L-alanine:D-glutamate ligase(ADP-forming) | ATP + D-Glutamate + UDP-N-acetylmuramoyl-L-alanine -> ADP + Phosphate + H+ + UDP-N-acetylmuramoyl-L-alanyl-D-glutamate | cytosol | 6.3.2.9 | 33959_._348_._peg_._992 | -
UDP-N-acetylmuramate:L-alanine ligase (ADP-forming) | ATP + L-Alanine + UDP-MurNAc -> ADP + Phosphate + H+ + UDP-N-acetylmuramoyl-L-alanine | cytosol | 6.3.2.8 | - | -